Cholesterol metabolism in Salmonella enterica subsp enterica serovar Gallinarum str 9
Subsystem of AGORA2 Salmonella enterica subsp enterica serovar Gallinarum str 9, a genome-scale metabolic model of Salmonella enterica subsp enterica serovar Gallinarum str 9, version 2.01. It holds 4 reactions and 3 genes.

1. Dimethylallyltranstransferase (DMATT), EC 2.5.1.1
   Dimethylallyl diphosphate + Isopentenyl diphosphate → Geranyl diphosphate + Diphosphate  (cytosol)
   Genes: SG9_RS09415 and SG9_RS21945 and unknown genes
   Rhea 22411; KEGG R01658; MetaNetX MNXR97512

2. Geranyltranstransferase (GRTT), EC 2.5.1.10
   Geranyl diphosphate + Isopentenyl diphosphate → Farnesyl diphosphate + Diphosphate  (cytosol)
   Genes: unknown genes and SG9_RS21945 and SG9_RS09415
   Rhea 19364; KEGG R02003; MetaNetX MNXR99634

3. Farnesyltranstransferase (FRTT), EC 2.5.1.29
   Farnesyl diphosphate + Isopentenyl diphosphate → 2-trans,6-trans,10-trans-geranylgeranyl diphosphate(3-) + Diphosphate  (cytosol)
   Genes: SG9_RS21945
   MetaNetX MNXR55435

4. Farnesyltranstransferase (Trans, Trans, Cis-Geranylgeranyl Diphosphate-Generating) (FT), EC 2.5.1.-
   Farnesyl diphosphate + Isopentenyl diphosphate → Diphosphate + trans,trans,cis-Geranylgeranyl diphosphate  (cytosol)
   Genes: SG9_RS08525
   MetaNetX MNXR99666